One subsystem of mergedModel (LewisLabUCSD/celegans_reconciliation), a genome-scale metabolic model of Caenorhabditis elegans: 6 reactions and 10 genes.

- S-Adenosyl-L-methionine + [protein]-L-beta-isoaspartate ⇌ S-Adenosyl-L-homocysteine + protein L-beta-isoaspartate -alpha-methyl ester in the mitochondrion. Protein-L-isoaspartate(D-aspartate) O-methyltransferase, encoded by R119.5 [WBGene00020090]. Synonyms: L-isoaspartyl protein carboxyl methyltransferase, Protein beta-aspartate O-methyltransferase, Protein D-aspartate                          methyltransferase, Protein L-isoaspartyl methyltransferase, protein-L-isoaspartate O-methyltransferase
proteins: R119.5
citations:
- histone-L-lysine + S-Adenosyl-L-methionine ⇌ Histone N6-methyl-L-lysine + H+ + S-Adenosyl-L-homocysteine in the mitochondrion. Histone-lysine N-methyltransferase, encoded by (dot-1.3 [WBGene00012302]) or (dot-1.2 [WBGene00010067]) or (D1053.2 [WBGene00008367]). Synonyms: Protein methylase III
proteins: W06D11.4, F54F7.7, D1053.2
citations:
- S-Adenosyl-L-methionine + [protein]-L-beta-isoaspartate ⇌ S-Adenosyl-L-homocysteine + protein L-beta-isoaspartate -alpha-methyl ester in the cytosol. Protein-L-isoaspartate(D-aspartate) O-methyltransferase, encoded by R119.5 [WBGene00020090]. Synonyms: L-isoaspartyl protein carboxyl methyltransferase, Protein beta-aspartate O-methyltransferase, Protein D-aspartate                          methyltransferase, Protein L-isoaspartyl methyltransferase, protein-L-isoaspartate O-methyltransferase
proteins: R119.5
citations:
- histone-L-lysine + S-Adenosyl-L-methionine ⇌ Histone N6-methyl-L-lysine + H+ + S-Adenosyl-L-homocysteine in the cytosol. Histone-lysine N-methyltransferase, encoded by (met-2 [WBGene00019883]) or (dot-1.3 [WBGene00012302]) or (dot-1.4 [WBGene00010120]) or (dot-1.2 [WBGene00010067]) or (set-12 [WBGene00019584]) or (dot-1.5 [WBGene00022512]) or (set-11 [WBGene00018023]). Synonyms: Protein methylase III
proteins: MONOMER909-4774, W06D11.4, F55G7.2, F54F7.7, K09F5.5, ZC53.6, F34D6.4
citations:
- S-Adenosyl-L-methionine + [protein]-L-beta-isoaspartate ⇌ S-Adenosyl-L-homocysteine + protein L-beta-isoaspartate -alpha-methyl ester in the nucleus. Protein-L-isoaspartate(D-aspartate) O-methyltransferase, encoded by R119.5 [WBGene00020090]. Synonyms: L-isoaspartyl protein carboxyl methyltransferase, Protein beta-aspartate O-methyltransferase, Protein D-aspartate                          methyltransferase, Protein L-isoaspartyl methyltransferase, protein-L-isoaspartate O-methyltransferase
proteins: R119.5
citations:
- histone-L-lysine + S-Adenosyl-L-methionine ⇌ Histone N6-methyl-L-lysine + H+ + S-Adenosyl-L-homocysteine in the nucleus. Histone-lysine N-methyltransferase, encoded by (dot-1.4 [WBGene00010120]) or (dot-1.2 [WBGene00010067]) or (D1053.2 [WBGene00008367]) or (set-12 [WBGene00019584]) or (dot-1.5 [WBGene00022512]) or (lin-59 [WBGene00003040]). Synonyms: Protein methylase III
proteins: F55G7.2, F54F7.7, D1053.2, K09F5.5, ZC53.6, T12F5.4
citations:

Genes: R119.5, met-2, dot-1.3, dot-1.4, dot-1.2, set-12, dot-1.5, set-11, D1053.2, lin-59

Subsystem: N-methyltransferases